# Cardiolipin Biosynthesis CL(20:5(5Z,8Z,11Z,14Z,17Z)/16:0/18:1(9Z)/16:1(9Z)) (SMP0682128)

Organism: Rattus norvegicus
Category: Metabolite Pathway / Metabolic
Propagated by homology from SMP0233691

## Description
Cardiolipin (CL) is an important component of the inner mitochondrial membrane where it constitutes about 20% of the total lipid composition. It is essential for the optimal function of numerous enzymes that are involved in mitochondrial energy metabolism (Wikipedia). Cardiolipin biosynthesis occurs mainly in the mitochondria, but there also exists an alternative synthesis route for CDP-diacylglycerol that takes place in the endoplasmic reticulum. This second route may supplement this pathway. All membrane-localized enzymes are coloured dark green in the image. First, dihydroxyacetone phosphate (or glycerone phosphate) from glycolysis is used by the cytosolic enzyme glycerol-3-phosphate dehydrogenase [NAD(+)] to synthesize sn-glycerol 3-phosphate. Second, the mitochondrial outer membrane enzyme glycerol-3-phosphate acyltransferase esterifies an acyl-group to the sn-1 position of sn-glycerol 3-phosphate to form 1-acyl-sn-glycerol 3-phosphate (lysophosphatidic acid or LPA). Third, the enzyme 1-acyl-sn-glycerol-3-phosphate acyltransferase converts LPA into phosphatidic acid (PA or 1,2-diacyl-sn-glycerol 3-phosphate) by esterifying an acyl-group to the sn-2 position of the glycerol backbone. PA is then transferred to the inner mitochondrial membrane to continue cardiolipin synthesis. Fourth, magnesium-dependent phosphatidate cytidylyltransferase catalyzes the conversion of PA into CDP-diacylglycerol. Fifth, CDP-diacylglycerol--glycerol-3-phosphate 3-phosphatidyltransferase synthesizes phosphatidylglycerophosphate (PGP). Sixth, phosphatidylglycerophosphatase and protein-tyrosine phosphatase dephosphorylates PGP to form phosphatidylglycerol (PG). Last, cardiolipin synthase catalyzes the synthesis of cardiolipin by transferring a phosphatidyl group from a second CDP-diacylglycerol to PG. It requires a divalent metal cation cofactor.

## References
PMID 15057822, PMID 22673903, PMID 15489334, PMID 15632090